Organism: Escherichia coli
Category: Metabolic

## Summary
Phospholipids are membrane components in E. coli. The major phospholipids of E. coli are phosphatidylethanolamine, phosphatidylglycerol and cardiolipin. All phospholipids contain sn-glycerol-3-phosphate esterified with fatty acids at the sn-1 and sn-2 positions. The reaction starts from a glycerone phosphate (dihydroxyacetone phosphate) produced in glycolysis. The glycerone phosphate is transformed to a sn-glycerol 3-phosphate (glycerol 3 phosphate) by NADPH driven glycerol-3-phosphate dehydrogenase. Sn-glycerol 3-phosphate is transformed to a 1-acyl-sn-glycerol 3-phosphate(1-oleyl-2-lyso-phosphatidate , 1-palmitoylglycerol 3-phosphate , 1-stearoyl-sn-glycerol 3-phosphate). This can be achieve by a sn-glycerol-3-phosphate 1-0-acyltransferase that interacts either with a long-chain acyl-CoA or with an acyl-[acp]. The 1-acyl-sn-glycerol 3-phosphate is transformed into a 1,2-diacyl-sn-glycerol 3-phosphate through a 1-acylglycerol-3-phosphate O-acyltransferase. This compound is then converted into a CPD-diacylglycerol through a CTP (phosphatidate cytididyltransferase. CPD-diacylglycerol can be transformed either to a L-1-phosphatidylserine or a L-1-phosphatidylglycerol-phosphate through a phosphatidylserine synthase or a phosphatidylglycerophosphate synthase respectively. The L-1-phosphatidylserine transforms into L-1-phosphatidylethanolamine through a phosphatidylserine decarboxylase, o the other hand L-1-phosphatidylglycerol-phosphate gets transformed into a L-1-phosphatidyl-glycerol through a phosphatidylglycerophosphatase. These 2 products combines produce a cardiolipin and a ethanolamine. The L-1 phosphatidyl-glycerol can also interact with cardiolipin synthase resulting in a glycerol and a cardiolipin.

## Reactions among these elements
1. Dihydroxyacetone phosphate + Hydrogen Ion + NADPH => NADP + Glycerol 3-phosphate; enzyme: glycerol-3-phosphate dehydrogenase (aerobic) (gpsA)
2. CDP-DG(10:0/20:1(11Z)) + Glycerol 3-phosphate => PGP(10:0/20:1(11Z)) + Hydrogen Ion + Cytidine monophosphate; enzyme: CDP-diacylglycerol--glycerol-3-phosphate 3-phosphatidyltransferase
3. Decanoyl-CoA + Glycerol 3-phosphate => Coenzyme A + LysoPA(10:0/0:0); enzyme: Glycerol-3-phosphate acyltransferase, glycerol-3-phosphate acyltransferase (plsB)

## Proteins
Glycerol-3-phosphate dehydrogenase [NAD(P)+] (gpsA, P0A6S7); Glycerol-3-phosphate acyltransferase (plsB, P0A7A7); 1-acyl-sn-glycerol-3-phosphate acyltransferase (plsC, P26647); Phosphatidate cytidylyltransferase (cdsA, P0ABG1); CDP-diacylglycerol--serine O-phosphatidyltransferase (pssA, P23830); Phosphatidylserine decarboxylase proenzyme (psd, P0A8K1); CDP-diacylglycerol--glycerol-3-phosphate 3-phosphatidyltransferase (pgsA, P0ABF8); Phosphatidylglycerophosphatase B (pgpB, P0A924); Phosphatidylglycerophosphatase A (pgpA, P18200); Cardiolipin synthase C (clsC, P75919)

## Metabolites
Carbon dioxide; CDP-DG(10:0/20:1(11Z)); Coenzyme A; Cytidine monophosphate; Cytidine triphosphate; Decanoyl-CoA; DG(10:0/20:1(11Z)/0:0); Dihydroxyacetone phosphate; Ethanolamine; Glycerol 3-phosphate; Hydrogen Ion; L-Serine; LysoPA(10:0/0:0); NADP; NADPH; PE(10:0/20:1(11Z)); PG(10:0/20:1(11Z)); PGP(10:0/20:1(11Z)); Phosphate; PS(10:0/20:1(11Z)); Pyrophosphate; Water

## References
PMID 26443744

Pathway: Phospholipid Biosynthesis CL(10:0/20:1(11Z)/10:0/20:1(13Z)) (PW757388)